One subsystem of m9-EX_ser__L_e:14.88Context_Model (extrevaro/e-merlin), a genome-scale metabolic model of Pseudomonas putida KT2440: 12 reactions and 19 genes.
The model file names no subsystems; reactions are grouped by the subsystem or pathway that their identifiers have in BiGG, VMH, KEGG or MetaCyc, so a group may be only a fragment of its pathway.

1. L Aspartate 3 hydroxylase
   2-Oxoglutarate + L-Aspartate + O2 -> Erythro 3 HydroxyL aspartate + CO2 + Succinate  (cytosol)
   Genes: PP_4222

2. Ferribactin synthase  P putida specific
   L-2,4-Diaminobutanoate + Erythro 3 HydroxyL aspartate + L-Aspartate + Glycine + N5 hydroxyL ornithine + Ornithine + L-Serine -> Ferribactin Pputida KT2440 specific + 6 H2O  (cytosol)
   Genes: PP_4219 and PP_4220 and PP_4221 and PP_4243

3. Flavodoxin reductase (NADPH)
   2 Flavodoxin semi oxidized + NADPH -> 2 Flavodoxin reduced + H+ + NADP+  (cytosol)
   Genes: PP_1638 and PP_4628

4. Ferredoxin oxidoreductase
   2 Ferredoxin oxided form 2Fe 2S + H+ + NADP+ <-> 2 Ferredoxin oxided form 2Fe 2S + NADPH  (cytosol)
   Genes: PP_0847 and PP_4646

5. L ornithine 5 monooxygenase
   O2 + NADH + Ornithine -> H2O + N5 hydroxyL ornithine + NAD+  (cytosol)
   Genes: PP_3796

6. Pyoverdine maduration I
   Ferribactin Pputida KT2440 specific -> Pyoverdine precursor I  (periplasm)
   Genes: PP_4212 and PP_4214 and PP_4215

7. Pyoverdine maduration 2
   Pyoverdine precursor I -> Pyoverdine P putida specific  (periplasm)
   Genes: PP_4213

8. Pyoverdine export system
   ATP C10H12N5O13P3 [cytosol] + H2O [cytosol] + Pyoverdine P putida specific [periplasm] -> ADP C10H12N5O10P2 [cytosol] + H+ [cytosol] + Phosphate [cytosol] + Pyoverdine P putida specific [extracellular space]
   Genes: PP_4209 and PP_4210 and PP_4211

9. Pyoverdine export system
   ATP C10H12N5O13P3 [cytosol] + H2O [cytosol] + Pyoverdine [periplasm] -> ADP C10H12N5O10P2 [cytosol] + H+ [cytosol] + Phosphate [cytosol] + Pyoverdine [extracellular space]
   Genes: PP_4209 and PP_4210 and PP_4211

10. Ferric dicitrate chelation
   2 Citrate + Iron (Fe3+) <-> Fe(III)dicitrate  (cytosol)
   Genes: PP_s0001

11. Ferric dicitrate reductase  fmn
   Reduced FMN + 2 Fe(III)dicitrate -> 4 Citrate + FMN C17H19N4O9P + 2 Fe2+ + 2 H+  (cytosol)
   Genes: PP_1638 or PP_4646

12. FMN reductase, EC 1.5.1.-, 1.5.1.38, 1.5.1.39
   FMN C17H19N4O9P + H+ + NADPH -> Reduced FMN + NADP+  (cytosol)
   Genes: PP_0236 or PP_1638 or PP_4646

Subsystem: Iron uptake and metabolism